Base excision repair - Staphylococcus aureus subsp. aureus SA40 (CA-MRSA)
KEGG pathway saus03410
Organism: Staphylococcus aureus subsp. aureus SA40 (CA-MRSA) (Prokaryotes > Bacteria > Bacilli > Staphylococcus)
The steps and any description are KEGG's general ones. This genome's genes are matched to them by orthology.
Class: Genetic Information Processing > Replication and repair

Genes
SA40_1327: putative endonuclease [K10773; EC 3.2.2.-, 4.2.99.18]
ung (SA40_0521): putative uracil-DNA glycosylase [K03648; EC 3.2.2.27]
SA40_1708: HhH-GPD superfamily base excision DNA repair protein [K03575; EC 3.2.2.31]
SA40_2089: putative 3-methylpurine glycosylase [K03652; EC 3.2.2.21]
SA40_1550: formamidopyrimidine-DNA glycosylase [K10563; EC 3.2.2.23, 4.2.99.18]
SA40_0883: hypothetical protein [K01247; EC 3.2.2.21]
tag (SA40_1526): DNA-3-methyladenine glycosylase I [K01246; EC 3.2.2.20]
SA40_1428: putative endonuclease [K01151; EC 3.1.21.2]
polA (SA40_1551): DNA polymerase I [K02335; EC 2.7.7.7]
SA40_1505: putative single-stranded-DNA-specific exonuclease [K07462; EC 3.1.-.-]
lig (SA40_1745): DNA ligase [K01972; EC 6.5.1.2]
